A KEGG organism pathway
Organism: Haloquadratum walsbyi DSM 16790 (Prokaryotes > Archaea > Methanobacteriota > Haloquadratum)
Derived from the reference map by orthology, which does not show that the pathway is active here.

[Genes]
nop5 (HQ_2568A): rRNA/tRNA 2'-O-methyltransferase complex protein Nop5 [K14564]
nop10 (HQ_1256A): tRNA/rRNA pseudouridine synthase complex protein Nop10 [K11130]
rnp1 (HQ_2834A): ribonuclease P protein component 1 [K03538; EC 3.1.26.5]
rnp2 (HQ_1515A): ribonuclease P protein component 2 [K03537; EC 3.1.26.5]
rnp3 (HQ_1513A): ribonuclease P protein component 3 [K03539; EC 3.1.26.5]
HQ_3140A: probable GTP-binding protein [K06943]
HQ_3435A: NMD3 family protein [K07562]
tif6 (HQ_3422A): translation initiation factor aIF-6 [K03264]
HQ_2517A: SBDS family protein [K14574]
adk2 (HQ_3363A): probable adenylate kinase [K18532; EC 2.7.4.3]
rio1 (HQ_3398A): RIO-type serine/threonine protein kinase Rio1 [K07178; EC 2.7.11.1]
rio2 (HQ_1420A): RIO-type serine/threonine protein kinase Rio2 [K07179; EC 2.7.11.1]

Name of this pathway: Ribosome biogenesis in eukaryotes - Haloquadratum walsbyi DSM 16790
KEGG pathway hwa03008
Class: Genetic Information Processing > Translation
